1502.338 (emmamglass/PATHGENN): Fatty Acid Degradation
Organism: Clostridium perfringens
8 reactions and 12 genes.
The model file names no subsystems; reactions are grouped by the subsystem or pathway that their identifiers have in BiGG, VMH, KEGG or MetaCyc, so a group may be only a fragment of its pathway.
Gene identifiers with a prefix, such as gao:A2G06_10135, appear to be sequence matches in KEGG and can belong to other species.

1. primary_alcohol:NAD+ oxidoreductase (rxn05871_c), EC 1.1.1.1, 1.1.1.71
   1-Alcohol + NAD ⇌ RCHO + NADH + H+  (cytosol)
   Genes: gao:A2G06_10135 or cpe:CPE2531 or cpr:CPR_0442 or sgp:SpiGrapes_1472

2. Aldehyde:NAD+ oxidoreductase (rxn15053_c), EC 1.2.1.3, 1.2.1.5
   H2O + NAD + RCHO ⇌ Fatty acid + NADH + 2 H+  (cytosol)
   Genes: cpf:CPF_2610

3. Butanoyl-CoA:oxygen 2-oxidoreductase (rxn31412_c), EC 1.3.3.6, 1.3.8.1, 1.3.99.-
   FAD + Butyryl-CoA ⇌ Crotonyl-CoA + FADH2  (cytosol)
   Genes: cpe:CPE2300 or fnu:FN1424 or boz:DBV39_08730 or cpe:CPE0097

4. Probable Enoyl-Coa Hydratase/Isomerase (rxn34630_c), EC 4.2.1.-, 4.2.1.17, 4.2.1.55
   H2O + Crotonyl-CoA ⇌ (S)-3-Hydroxybutyryl-CoA  (cytosol)
   Genes: cpe:CPE0095 or cpe:CPE2301

5. Lauroyl-CoA:(acceptor) 2,3-oxidoreductase (rxn31441_c), EC 1.3.3.6, 1.3.99.-, 1.3.99.13
   (2E)-Dodecenoyl-CoA + FADH2 → Lauroyl-CoA + FAD  (cytosol)
   Genes: boz:DBV39_08730

6. Octanoyl-CoA:oxygen 2-oxidoreductase (rxn31439_c), EC 1.3.3.6, 1.3.99.-, 1.3.99.13
   (2E)-Octenoyl-CoA + FADH2 → Octanoyl-CoA + FAD  (cytosol)
   Genes: boz:DBV39_08730

7. Decanoyl-CoA:(acceptor) 2,3-oxidoreductase (rxn31451_c), EC 1.3.3.6, 1.3.99.-, 1.3.99.13
   (2E)-Decenoyl-CoA + FADH2 → Decanoyl-CoA + FAD  (cytosol)
   Genes: boz:DBV39_08730

8. Acetyl-Coa C-Acyltransferase, Putative / 3-Ketoacyl-Coa Thiolase, Putative (rxn31210_c), EC 2.3.1.9
   2 Acetyl-CoA ⇌ Acetoacetyl-CoA + CoA  (cytosol)
   Genes: cpe:CPE2195